Lactobacillus rhamnosus strain Lrh9 (Tjmoutinho/Lactobacillus): Chloroalkane and chloroalkene degradation
Organism: Lacticaseibacillus rhamnosus
3 reactions and 3 genes.
The model file names no subsystems; reactions are grouped by the subsystem or pathway that their identifiers have in BiGG, VMH, KEGG or MetaCyc, so a group may be only a fragment of its pathway.

reaction | equation | compartment | EC | gene rule | PMID
trans-3-Chloro-2-propene-1-ol:NAD+ oxidoreductase | NAD + trans-3-Chloro-2-propene-1-ol <-> NADH + H+ + 3-Chloroallyl aldehyde | cytosol | 1.1.1.1 | 47715_._150_._peg_._1520 or 47715_._150_._peg_._2473 | -
cis-3-Chloro-2-propene-1-ol:NAD+ oxidoreductase | NAD + cis-3-Chloro-2-propene-1-ol <-> NADH + H+ + cis-3-Chloroallyl aldehyde | cytosol | 1.1.1.1 | 47715_._150_._peg_._1520 or 47715_._150_._peg_._2473 | -
dichloromethane chloride-lyase (adding H2O; chloride-hydrolysing; formaldehyde-forming) | H2O + Dichloromethane <-> Formaldehyde + 2 H+ + 2 Cl- | cytosol | 4.5.1.3 | 47715_._150_._peg_._551 | -